# Butanoate metabolism - Staphylococcus aureus 502A
KEGG pathway saud00650
Organism: Staphylococcus aureus 502A (Prokaryotes > Bacteria > Bacilli > Staphylococcus)
Projected from a reference pathway through KEGG orthologs, so not all of it need apply to this organism.
Class: Metabolism > Carbohydrate metabolism

Reactions
- Acetyl-CoA <=> Acetoacetyl-CoA. 2 Acetyl-CoA <=> CoA + Acetoacetyl-CoA (R00238, EC 2.3.1.9). Catalysed by acetyl-CoA C-acetyltransferase: CH52_02880, CH52_03955.
- Acetoacetyl-CoA + Acetyl-CoA => (S)-3-Hydroxy-3-methylglutaryl-CoA. (S)-3-Hydroxy-3-methylglutaryl-CoA + CoA <=> Acetyl-CoA + H2O + Acetoacetyl-CoA (R01978, EC 2.3.3.10). Catalysed by hydroxymethylglutaryl-CoA synthase: CH52_06270.
- 4-Aminobutanoate <=> Succinate semialdehyde. 4-Aminobutanoate + 2-Oxoglutarate <=> Succinate semialdehyde + L-Glutamate (R01648, EC 2.6.1.19). Catalysed by 4-aminobutyrate aminotransferase: CH52_05985.
- Succinate <=> Fumarate. Quinone + Succinate <=> Hydroquinone + Fumarate (R02164, EC 1.3.5.1). Catalysed by succinate dehydrogenase flavoprotein subunit: sdhA (CH52_13355); succinate dehydrogenase iron-sulfur subunit: sdhB (CH52_13350); succinate dehydrogenase cytochrome b subunit: CH52_13360.
- Pyruvate => Acetyl-CoA. Acetyl-CoA + Formate <=> CoA + Pyruvate (R00212, EC 2.3.1.54). Catalysed by formate C-acetyltransferase: CH52_04595.
- Pyruvate => (S)-2-Acetolactate. (S)-2-Acetolactate + CO2 <=> 2 Pyruvate (R00226, EC 2.2.1.6). Catalysed by acetolactate synthase I/II/III large subunit: CH52_07915, CH52_08725; acetolactate synthase I/III small subunit: CH52_08720.
- (S)-2-Acetolactate => (R)-Acetoin. (S)-2-Acetolactate <=> (R)-Acetoin + CO2 (R02948, EC 4.1.1.5). Catalysed by acetolactate decarboxylase: CH52_06000, CH52_07920.
- (R)-Acetoin <=> (R,R)-Butane-2,3-diol. (R,R)-Butane-2,3-diol + NAD+ <=> (R)-Acetoin + NADH + H+ (R02946, EC 1.1.1.4). Catalysed by meso-butanediol dehydrogenase / (S,S)-butanediol dehydrogenase / diacetyl reductase: CH52_05090.
- Diacetyl => (R)-Acetoin. (R)-Acetoin + NAD+ <=> Diacetyl + NADH + H+ (R02855, EC 1.1.1.303). Catalysed by meso-butanediol dehydrogenase / (S,S)-butanediol dehydrogenase / diacetyl reductase: CH52_05090.
- Diacetyl => (S)-Acetoin. Diacetyl + NADH + H+ <=> (S)-Acetoin + NAD+ (R09078, EC 1.1.1.304). Catalysed by meso-butanediol dehydrogenase / (S,S)-butanediol dehydrogenase / diacetyl reductase: CH52_05090.
- (S)-Acetoin <=> (S,S)-Butane-2,3-diol. (S,S)-Butane-2,3-diol + NAD+ <=> (S)-Acetoin + NADH + H+ (R03707, EC 1.1.1.76). Catalysed by meso-butanediol dehydrogenase / (S,S)-butanediol dehydrogenase / diacetyl reductase: CH52_05090.
- Pyruvate => Acetyl-CoA. 2 Reduced ferredoxin + Acetyl-CoA + CO2 + 2 H+ <=> 2 Oxidized ferredoxin + Pyruvate + CoA (R01196, EC 1.2.7.11). Catalysed by 2-oxoglutarate/2-oxoacid ferredoxin oxidoreductase subunit alpha: CH52_12640; 2-oxoglutarate/2-oxoacid ferredoxin oxidoreductase subunit beta: CH52_12635.
- Butanal => Butanoyl-CoA. Butanal + CoA + NAD+ <=> Butanoyl-CoA + NADH + H+ (R01172, EC 1.2.1.10). Catalysed by acetaldehyde dehydrogenase / alcohol dehydrogenase: CH52_04985.
- (S)-3-Hydroxybutanoyl-CoA <=> Acetoacetyl-CoA. (S)-3-Hydroxybutanoyl-CoA + NAD+ <=> Acetoacetyl-CoA + NADH + H+ (R01975, EC 1.1.1.35). Catalysed by 3-hydroxyacyl-CoA dehydrogenase: CH52_04565.
- meso-2,3-Butanediol <=> (R)-Acetoin. meso-2,3-Butanediol + NAD+ <=> (R)-Acetoin + NADH + H+ (R10505, EC 1.1.1.-). Catalysed by meso-butanediol dehydrogenase / (S,S)-butanediol dehydrogenase / diacetyl reductase: CH52_05090.
